Pathway: Phenylalanine, tyrosine and tryptophan biosynthesis - Aureimonas sp. AU20
KEGG pathway aua00400
Organism: Aureimonas sp. AU20 (Prokaryotes > Bacteria > Alphaproteobacteria > Aureimonas)
Projected from a reference pathway through KEGG orthologs, so not all of it need apply to this organism.
Class: Metabolism > Amino acid metabolism

## Shikimate pathway, phosphoenolpyruvate + erythrose-4P => chorismate (module M00022, complete in this genome)
(1) Phosphoenolpyruvate + D-Erythrose 4-phosphate => 2-Dehydro-3-deoxy-D-arabino-heptonate 7-phosphate. Phosphoenolpyruvate + D-Erythrose 4-phosphate + H2O <=> 2-Dehydro-3-deoxy-D-arabino-heptonate 7-phosphate + Orthophosphate (R01826, EC 2.5.1.54). Catalysed by 3-deoxy-7-phosphoheptulonate synthase: M673_10265.
(2) 2-Dehydro-3-deoxy-D-arabino-heptonate 7-phosphate => 3-Dehydroquinate. 2-Dehydro-3-deoxy-D-arabino-heptonate 7-phosphate <=> 3-Dehydroquinate + Orthophosphate (R03083, EC 4.2.3.4). Catalysed by 3-dehydroquinate synthase: M673_16595.
(3) 3-Dehydroquinate <=> 3-Dehydroshikimate. 3-Dehydroquinate <=> 3-Dehydroshikimate + H2O (R03084, EC 4.2.1.10). Catalysed by 3-dehydroquinate dehydratase II: M673_17355.
(4) 3-Dehydroshikimate <=> Shikimate. Shikimate + NADP+ <=> 3-Dehydroshikimate + NADPH + H+ (R02413, EC 1.1.1.25). Catalysed by shikimate dehydrogenase: M673_02130.
(5) Shikimate => Shikimate 3-phosphate. ATP + Shikimate <=> ADP + Shikimate 3-phosphate (R02412, EC 2.7.1.71). Catalysed by shikimate kinase: M673_16590.
(6) Shikimate 3-phosphate <=> 5-O-(1-Carboxyvinyl)-3-phosphoshikimate. Phosphoenolpyruvate + Shikimate 3-phosphate <=> Orthophosphate + 5-O-(1-Carboxyvinyl)-3-phosphoshikimate (R03460, EC 2.5.1.19). Catalysed by 3-phosphoshikimate 1-carboxyvinyltransferase: M673_01780.
(7) 5-O-(1-Carboxyvinyl)-3-phosphoshikimate => Chorismate. 5-O-(1-Carboxyvinyl)-3-phosphoshikimate <=> Chorismate + Orthophosphate (R01714, EC 4.2.3.5). Catalysed by chorismate synthase: M673_09625.

## Tryptophan biosynthesis, chorismate => tryptophan (module M00023, complete in this genome)
(1) Chorismate => Anthranilate. Chorismate + Ammonia <=> Anthranilate + Pyruvate + H2O (R00985, EC 4.1.3.27). Catalysed by anthranilate synthase: M673_08305. Alternatively: Chorismate + L-Glutamine <=> Anthranilate + Pyruvate + L-Glutamate (R00986, EC 4.1.3.27). Catalysed by anthranilate synthase: M673_08305.
(2) Anthranilate <=> N-(5-Phospho-D-ribosyl)anthranilate. N-(5-Phospho-D-ribosyl)anthranilate + Diphosphate <=> Anthranilate + 5-Phospho-alpha-D-ribose 1-diphosphate (R01073, EC 2.4.2.18). Catalysed by anthranilate phosphoribosyltransferase: M673_11215.
(3) N-(5-Phospho-D-ribosyl)anthranilate <=> 1-(2-Carboxyphenylamino)-1-deoxy-D-ribulose 5-phosphate (R03509, EC 5.3.1.24). Catalysed by phosphoribosylanthranilate isomerase: M673_00160.
(4) 1-(2-Carboxyphenylamino)-1-deoxy-D-ribulose 5-phosphate <=> Indoleglycerol phosphate. 1-(2-Carboxyphenylamino)-1-deoxy-D-ribulose 5-phosphate <=> Indoleglycerol phosphate + CO2 + H2O (R03508, EC 4.1.1.48). Catalysed by indole-3-glycerol phosphate synthase: M673_11210.
(5) Indoleglycerol phosphate <=> L-Tryptophan. L-Serine + Indoleglycerol phosphate <=> L-Tryptophan + D-Glyceraldehyde 3-phosphate + H2O (R02722, EC 4.2.1.20). Catalysed by tryptophan synthase alpha chain: M673_00140; tryptophan synthase beta chain: M673_00155.

## Phenylalanine biosynthesis, chorismate => phenylpyruvate => phenylalanine (module M00024, partly present)
(1) Chorismate <=> Prephenate (R01715, EC 5.4.99.5). Catalysed by chorismate mutase: M673_08720.
(2) Prephenate => Phenylpyruvate. Prephenate <=> Phenylpyruvate + H2O + CO2 (R01373, EC 4.2.1.51, 4.2.1.91). Catalysed by cyclohexadienyl dehydratase: M673_14270; prephenate dehydratase: M673_04570.
(3) Phenylpyruvate <=> L-Phenylalanine. L-Phenylalanine + 2-Oxoglutarate <=> Phenylpyruvate + L-Glutamate (R00694, EC 2.6.1.1, 2.6.1.9). Catalysed by aspartate aminotransferase: M673_08645, M673_20455; histidinol-phosphate aminotransferase: M673_02605, M673_14465, M673_16705, M673_18750.

## Further reactions
Prephenate <=> 3-(4-Hydroxyphenyl)pyruvate. Prephenate + NAD+ <=> 3-(4-Hydroxyphenyl)pyruvate + CO2 + NADH + H+ (R01728, EC 1.3.1.12). Catalysed by cyclohexadieny/prephenate dehydrogenase: M673_16710.
3-(4-Hydroxyphenyl)pyruvate <=> L-Tyrosine. L-Tyrosine + 2-Oxoglutarate <=> 3-(4-Hydroxyphenyl)pyruvate + L-Glutamate (R00734, EC 2.6.1.1, 2.6.1.9). Catalysed by aspartate aminotransferase: M673_08645, M673_20455; histidinol-phosphate aminotransferase: M673_02605, M673_14465, M673_16705, M673_18750.
L-Arogenate => L-Tyrosine. L-Arogenate + NAD+ <=> L-Tyrosine + CO2 + NADH + H+ (R00732, EC 1.3.1.43). Catalysed by cyclohexadieny/prephenate dehydrogenase: M673_16710.
L-Arogenate => L-Phenylalanine. L-Arogenate <=> L-Phenylalanine + H2O + CO2 (R00691, EC 4.2.1.51, 4.2.1.91). Catalysed by cyclohexadienyl dehydratase: M673_14270; prephenate dehydratase: M673_04570.
Indoleglycerol phosphate <=> Indole. Indoleglycerol phosphate <=> Indole + D-Glyceraldehyde 3-phosphate (R02340, EC 4.2.1.20). Catalysed by tryptophan synthase alpha chain: M673_00140; tryptophan synthase beta chain: M673_00155.
Indole => L-Tryptophan. L-Serine + Indole <=> L-Tryptophan + H2O (R00674, EC 4.2.1.20). Catalysed by tryptophan synthase alpha chain: M673_00140; tryptophan synthase beta chain: M673_00155.

## Modules complete in this genome
Shikimate pathway, phosphoenolpyruvate + erythrose-4P => chorismate (M00022)
Tryptophan biosynthesis, chorismate => tryptophan (M00023)
